544581.4 (emmamglass/ProbioticsAndWomensHealth): Lysine biosynthesis
Organism: Actinomyces johnsonii
11 reactions and 14 genes.
The model file names no subsystems; reactions are grouped by the subsystem or pathway that their identifiers have in BiGG, VMH, KEGG or MetaCyc, so a group may be only a fragment of its pathway.
The model names genes by KEGG entries, such as sik:K710_1617. These are probably homologs, not this organism's own genes.

reaction | equation | compartment | EC | gene rule | PMID
N-Succinyl-LL-2,6-diaminoheptanedioate amidohydrolase | N-Succinyl-L-2,6-diaminopimelate + H2O <=> Succinate + LL-2,6-Diaminopimelate | cytosol | 3.5.1.18 | sik:K710_1617 | -
DAPE | LL-2,6-Diaminopimelate <=> meso-2,6-Diaminopimelate | cytosol | 5.1.1.7 | avc:NCTC10951_00380 | -
Udp-N-Acetylmuramoyl-L-Alanyl-D-Glutamate:(L)-Meso-2,6-Diaminoheptanedioate Gamma-Ligase (Adp-Forming) | meso-2,6-Diaminopimelate + UDP-N-acetylmuramoyl-L-alanyl-D-glutamate + ATP => UDP-N-acetylmuramoyl-L-alanyl-D-gamma-glutamyl-meso-2-6-diaminopimelate + ADP + Phosphate + H+ | cytosol | 6.3.2.13 | smur:BWP33_05770 or avc:NCTC10951_01086 | -
UDP-N-acetylmuramoyl-L-alanyl-D-glutamyl-meso-2,6-diaminopimeloyl-D-alanyl-D-alanine synthetase | Ala-Ala + ATP + UDP-N-acetylmuramoyl-L-alanyl-D-gamma-glutamyl-meso-2-6-diaminopimelate <=> UDP-N-acetylmuramoyl-L-alanyl-D-glutamyl-6-carboxy-L-lysyl-D-alanyl- D-alanine + ADP + Phosphate + H+ | cytosol | 6.3.2.10, 6.3.2.15 | hmo:HM1_1592 or slac:SKTS_14590 or avc:NCTC10951_01085 | -
DAP-decarboxylase | H+ + meso-2,6-Diaminopimelate => L-Lysine + CO2 | cytosol | 4.1.1.20 | avc:NCTC10951_01396 or caer:CSV91_01285 | -
meso-2,6-diaminoheptanedioate:NADP+ oxidoreductase (deaminating) | H2O + NADP + meso-2,6-Diaminopimelate <=> L-2-Amino-6-oxopimelate + NADPH + NH3 + H+ | cytosol | 1.4.1.16 | aos:AXE84_06435 | -
2-Aminoadipic Aminotransferase | L-2-Aminoadipate + 2-Oxoglutarate <=> 2-Oxoadipate + L-Glutamate | cytosol | 2.6.1.39 | avc:NCTC10951_02304 | -
N-Succinyl-L-2,6-Diaminoheptanedioate:2-Oxoglutarate Amino-Transferase | 2-Oxoglutarate + N-Succinyl-L-2,6-diaminopimelate <=> N-Succinyl-L-2-amino-6-oxopimelate + L-Glutamate | cytosol | 2.6.1.17 | avc:NCTC10951_01011 | -
Succinyl-Coa:2,3,4,5-Tetrahydropyridine-2,6-Dicarboxylate N-Succinyltransferase | tetrahydrodipicolinate + H2O + Succinyl-CoA <=> N-Succinyl-L-2-amino-6-oxopimelate + CoA | cytosol | 2.3.1.117 | avc:NCTC10951_01646 | -
(S)-2,3,4,5-tetrahydropyridine-2,6-dicarboxylate:NAD(P)+ oxidoreductase | NAD + tetrahydrodipicolinate <=> Dihydrodipicolinate + NADH + H+ | cytosol | 1.3.1.26 | aos:AXE84_09515 | -
(S)-2,3,4,5-tetrahydropyridine-2,6-dicarboxylate:NAD(P)+ oxidoreductase | NADP + tetrahydrodipicolinate <=> NADPH + H+ + Dihydrodipicolinate | cytosol | 1.3.1.26 | aos:AXE84_09515 | -

Genes: sik:K710_1617, smur:BWP33_05770, avc:NCTC10951_01086, avc:NCTC10951_00380, hmo:HM1_1592, slac:SKTS_14590, avc:NCTC10951_01085, avc:NCTC10951_02304, avc:NCTC10951_01011, avc:NCTC10951_01396, caer:CSV91_01285, avc:NCTC10951_01646, aos:AXE84_06435, aos:AXE84_09515